Gut microbiome atlas model msp_0172: D-Glutamine and D-glutamate metabolism
Organism: Ruthenibacterium lactatiformans (metagenomic species pangenome msp_0172)
3 reactions.
The model file names no subsystems; reactions are grouped by the subsystem or pathway that their identifiers have in BiGG, VMH, KEGG or MetaCyc, so a group may be only a fragment of its pathway.

- L-Glutamate ⇌ D-Glutamate in the cytosol. L-Glutamate racemase (EC 5.1.1.3), no gene assigned.
- ATP + D-Glutamate + UDP-N-acetylmuramoyl-L-alanine → ADP + Phosphate + H+ + UDP-N-acetylmuramoyl-L-alanyl-D-glutamate in the cytosol. UDP-N-acetylmuramoyl-L-alanine:D-glutamate ligase(ADP-forming) (EC 6.3.2.9), no gene assigned.
- ATP + L-Alanine + UDP-MurNAc → ADP + Phosphate + H+ + UDP-N-acetylmuramoyl-L-alanine in the cytosol. UDP-N-acetylmuramate:L-alanine ligase (ADP-forming) (EC 6.3.2.8), no gene assigned.